One subsystem of 658659.0 (lanl/friendlyNets), a genome-scale metabolic model of Erysipelotrichaceae bacterium 3_1_53: 4 reactions and 3 genes.
The model file names no subsystems; reactions are grouped by the subsystem or pathway that their identifiers have in BiGG, VMH, KEGG or MetaCyc, so a group may be only a fragment of its pathway.

1. (S)-malate hydro-lyase (fumarate-forming), EC 4.2.1.2
   L-Malate ⇌ H2O + Fumarate  (cytosol)
   Genes: EFP61359.1

2. isocitrate hydro-lyase (cis-aconitate-forming), EC 4.2.1.3
   Isocitrate ⇌ cis-Aconitate + H2O  (cytosol)
   Genes: EFP61447.1

3. citrate hydro-lyase (cis-aconitate-forming), EC 4.2.1.3, 4.2.1.4
   Citrate ⇌ H2O + cis-Aconitate  (cytosol)
   Genes: EFP61447.1

4. acetyl-CoA:oxaloacetate C-acetyltransferase (thioester-hydrolysing), EC 2.3.3.1, 2.3.3.16, 2.3.3.3
   H2O + Acetyl-CoA + Oxaloacetate → CoA + H+ + Citrate  (cytosol)
   Genes: EFP61446.1

Genes: EFP61359.1, EFP61447.1, EFP61446.1

Subsystem: Citrate cycle (TCA cycle)